Cardiolipin Biosynthesis CL(i-12:0/a-25:0/i-20:0/i-22:0)[rac] (SMP0372175)

Organism: Homo sapiens
Category: Metabolite Pathway / Metabolic

Summary
Cardiolipin (CL) is an important component of the inner mitochondrial membrane where it constitutes about 20% of the total lipid composition. It is essential for the optimal function of numerous enzymes that are involved in mitochondrial energy metabolism (Wikipedia). Cardiolipin biosynthesis occurs mainly in the mitochondria, but there also exists an alternative synthesis route for CDP-diacylglycerol that takes place in the endoplasmic reticulum. This second route may supplement this pathway. All membrane-localized enzymes are coloured dark green in the image. First, dihydroxyacetone phosphate (or glycerone phosphate) from glycolysis is used by the cytosolic enzyme glycerol-3-phosphate dehydrogenase [NAD(+)] to synthesize sn-glycerol 3-phosphate. Second, the mitochondrial outer membrane enzyme glycerol-3-phosphate acyltransferase esterifies an acyl-group to the sn-1 position of sn-glycerol 3-phosphate to form 1-acyl-sn-glycerol 3-phosphate (lysophosphatidic acid or LPA). Third, the enzyme 1-acyl-sn-glycerol-3-phosphate acyltransferase converts LPA into phosphatidic acid (PA or 1,2-diacyl-sn-glycerol 3-phosphate) by esterifying an acyl-group to the sn-2 position of the glycerol backbone. PA is then transferred to the inner mitochondrial membrane to continue cardiolipin synthesis. Fourth, magnesium-dependent phosphatidate cytidylyltransferase catalyzes the conversion of PA into CDP-diacylglycerol. Fifth, CDP-diacylglycerol--glycerol-3-phosphate 3-phosphatidyltransferase synthesizes phosphatidylglycerophosphate (PGP). Sixth, phosphatidylglycerophosphatase and protein-tyrosine phosphatase dephosphorylates PGP to form phosphatidylglycerol (PG). Last, cardiolipin synthase catalyzes the synthesis of cardiolipin by transferring a phosphatidyl group from a second CDP-diacylglycerol to PG. It requires a divalent metal cation cofactor.

Proteins
Glycerol-3-phosphate dehydrogenase [NAD(+)], cytoplasmic (GPD1, P21695); 1-Acyl-sn-glycerol-3-phosphate acyltransferase epsilon (AGPAT5, Q9NUQ2); Phosphatidate cytidylyltransferase 2 (CDS2, O95674); CDP-diacylglycerol--glycerol-3-phosphate 3-phosphatidyltransferase, mitochondrial (PGS1, Q32NB8); Phosphatidylglycerophosphatase and protein-tyrosine phosphatase 1 (PTPMT1, Q8WUK0); Cardiolipin synthase (CRLS1, Q9UJA2); Glycerol-3-phosphate acyltransferase

Genes in the diagram
GPAM

Metabolites
Anteisopentacosanoyl-CoA; CDP-DG(i-12:0/a-25:0); CDP-DG(i-20:0/i-22:0); Coenzyme A; Cytidine monophosphate; Cytidine triphosphate; Dihydroxyacetone phosphate; Glycerol 3-phosphate; Hydrogen Ion; Isododecanoyl-CoA; LysoPA(i-12:0/0:0); NAD; NADH; PA(i-12:0/a-25:0); PG(16:0/16:0); PGP(i-12:0/a-25:0); Phosphate; Pyrophosphate; Water

Reactions among these elements
1. Dihydroxyacetone phosphate + NADH => Glycerol 3-phosphate + NAD; enzyme: Glycerol-3-phosphate dehydrogenase [NAD(+)], cytoplasmic (GPD1)
2. Isododecanoyl-CoA + Glycerol 3-phosphate => Coenzyme A + LysoPA(i-12:0/0:0); enzyme: Glycerol-3-phosphate acyltransferase (GPAM)
3. LysoPA(i-12:0/0:0) + Anteisopentacosanoyl-CoA => PA(i-12:0/a-25:0) + Coenzyme A; enzyme: 1-Acyl-sn-glycerol-3-phosphate acyltransferase epsilon (AGPAT5)
4. Cytidine triphosphate + PA(i-12:0/a-25:0) => Pyrophosphate + CDP-DG(i-12:0/a-25:0); enzyme: Phosphatidate cytidylyltransferase 2 (CDS2)
5. CDP-DG(i-12:0/a-25:0) + Glycerol 3-phosphate => PGP(i-12:0/a-25:0) + Cytidine monophosphate; enzyme: CDP-diacylglycerol--glycerol-3-phosphate 3-phosphatidyltransferase, mitochondrial (PGS1)

References
PMID 16678169, PMID 21173190, PMID 22409430, PMID 16460752, PMID 24549054, PMID 7772607, PMID 14702039, PMID 17974005